A KEGG organism pathway
Organism: Clostridium botulinum A ATCC 19397 (Prokaryotes > Bacteria > Clostridia > Clostridium) (part 1 of 2)
The steps and any description are KEGG's general ones. This genome's genes are matched to them by orthology.

Reaction sequence 1:
(1) 5-Phospho-alpha-D-ribose 1-diphosphate <=> 1-(5-Phospho-D-ribosyl)-ATP. 1-(5-Phospho-D-ribosyl)-ATP + Diphosphate <=> ATP + 5-Phospho-alpha-D-ribose 1-diphosphate (R01071, EC 2.4.2.17). Catalysed by ATP phosphoribosyltransferase: hisG (CLB_1586); ATP phosphoribosyltransferase regulatory subunit: hisZ (CLB_1585).
(2) 1-(5-Phospho-D-ribosyl)-ATP <=> Phosphoribosyl-AMP. 1-(5-Phospho-D-ribosyl)-ATP + H2O <=> Phosphoribosyl-AMP + Diphosphate (R04035, EC 3.6.1.31). Catalysed by phosphoribosyl-ATP pyrophosphohydrolase: hisE (CLB_1594).
(3) Phosphoribosyl-AMP <=> 5-(5-Phospho-D-ribosylaminoformimino)-1-(5-phosphoribosyl)-imidazole-4-carboxamide. Phosphoribosyl-AMP + H2O <=> 5-(5-Phospho-D-ribosylaminoformimino)-1-(5-phosphoribosyl)-imidazole-4-carboxamide (R04037, EC 3.5.4.19). Catalysed by phosphoribosyl-AMP cyclohydrolase: hisI (CLB_1593).
(4) 5-(5-Phospho-D-ribosylaminoformimino)-1-(5-phosphoribosyl)-imidazole-4-carboxamide <=> N-(5'-Phospho-D-1'-ribulosylformimino)-5-amino-1-(5''-phospho-D-ribosyl)-4-imidazolecarboxamide (R04640, EC 5.3.1.16). Catalysed by phosphoribosylformimino-5-aminoimidazole carboxamide ribotide isomerase: hisA (CLB_1590).
(5) N-(5'-Phospho-D-1'-ribulosylformimino)-5-amino-1-(5''-phospho-D-ribosyl)-4-imidazolecarboxamide <=> D-erythro-1-(Imidazol-4-yl)glycerol 3-phosphate. N-(5'-Phospho-D-1'-ribulosylformimino)-5-amino-1-(5''-phospho-D-ribosyl)-4-imidazolecarboxamide + L-Glutamine <=> D-erythro-1-(Imidazol-4-yl)glycerol 3-phosphate + 1-(5'-Phosphoribosyl)-5-amino-4-imidazolecarboxamide + L-Glutamate (R04558, EC 4.3.2.10). Catalysed by imidazole glycerol-phosphate synthase subunit HisF: hisF (CLB_1592); imidazole glycerol-phosphate synthase subunit HisH: hisH (CLB_1589).
(6) D-erythro-1-(Imidazol-4-yl)glycerol 3-phosphate <=> 3-(Imidazol-4-yl)-2-oxopropyl phosphate. D-erythro-1-(Imidazol-4-yl)glycerol 3-phosphate <=> 3-(Imidazol-4-yl)-2-oxopropyl phosphate + H2O (R03457, EC 4.2.1.19). Catalysed by imidazoleglycerol-phosphate dehydratase: hisB (CLB_1588).
(7) 3-(Imidazol-4-yl)-2-oxopropyl phosphate <=> L-Histidinol phosphate. L-Histidinol phosphate + 2-Oxoglutarate <=> 3-(Imidazol-4-yl)-2-oxopropyl phosphate + L-Glutamate (R03243, EC 2.6.1.9). Catalysed by histidinol-phosphate aminotransferase: hisC (CLB_1591).
(8) L-Histidinol phosphate <=> L-Histidinol. L-Histidinol phosphate + H2O <=> L-Histidinol + Orthophosphate (R03013, EC 3.1.3.15). Catalysed by histidinol-phosphatase (PHP family): hisJ (CLB_2512).
(9) L-Histidinol <=> L-Histidinal. L-Histidinol + NAD+ <=> L-Histidinal + NADH + H+ (R03012, EC 1.1.1.23). Catalysed by histidinol dehydrogenase: hisD (CLB_1587).
(10) L-Histidinal <=> L-Histidine. L-Histidinal + H2O + NAD+ <=> L-Histidine + NADH + H+ (R01163, EC 1.1.1.23). Catalysed by histidinol dehydrogenase: hisD.

Reaction sequence 2:
(1) L-Aspartate <=> 4-Phospho-L-aspartate. ATP + L-Aspartate <=> ADP + 4-Phospho-L-aspartate (R00480, EC 2.7.2.4). Catalysed by aspartate kinase: CLB_1657, dapG (CLB_2273), lysC (CLB_3395).
(2) 4-Phospho-L-aspartate <=> L-Aspartate 4-semialdehyde. L-Aspartate 4-semialdehyde + Orthophosphate + NADP+ <=> 4-Phospho-L-aspartate + NADPH + H+ (R02291, EC 1.2.1.11). Catalysed by aspartate-semialdehyde dehydrogenase: asd (CLB_3186).
(3) L-Aspartate 4-semialdehyde <=> L-Homoserine. L-Homoserine + NAD+ <=> L-Aspartate 4-semialdehyde + NADH + H+ (R01773, EC 1.1.1.3). Catalysed by homoserine dehydrogenase: hom-1 (CLB_1658), hom-2 (CLB_1812). Alternatively: L-Homoserine + NADP+ <=> L-Aspartate 4-semialdehyde + NADPH + H+ (R01775, EC 1.1.1.3). Catalysed by homoserine dehydrogenase: hom-1, hom-2.
(4) L-Homoserine <=> O-Phospho-L-homoserine. ATP + L-Homoserine <=> ADP + O-Phospho-L-homoserine (R01771, EC 2.7.1.39). Catalysed by homoserine kinase: thrB (CLB_1656).
(5) O-Phospho-L-homoserine <=> L-Threonine. O-Phospho-L-homoserine + H2O <=> L-Threonine + Orthophosphate (R01466, EC 4.2.3.1). Catalysed by threonine synthase: thrC (CLB_1655).

Reaction sequence 3:
(1) L-Valine <=> 3-Methyl-2-oxobutanoic acid. L-Valine + 2-Oxoglutarate <=> 3-Methyl-2-oxobutanoic acid + L-Glutamate (R01214, EC 2.6.1.42). Catalysed by branched-chain amino acid aminotransferase: CLB_2697.
(2) 3-Methyl-2-oxobutanoic acid <=> 2-Dehydropantoate. 5,10-Methylenetetrahydrofolate + 3-Methyl-2-oxobutanoic acid + H2O <=> Tetrahydrofolate + 2-Dehydropantoate (R01226, EC 2.1.2.11). Catalysed by 3-methyl-2-oxobutanoate hydroxymethyltransferase: panB (CLB_0458).
(3) 2-Dehydropantoate <=> (R)-Pantoate. (R)-Pantoate + NADP+ <=> 2-Dehydropantoate + NADPH + H+ (R02472, EC 1.1.1.169). Catalysed by 2-dehydropantoate 2-reductase: panE (CLB_1201).
(4) New starting compound: L-Aspartate <=> beta-Alanine. L-Aspartate <=> beta-Alanine + CO2 (R00489, EC 4.1.1.11, 4.1.1.15). Catalysed by aspartate 1-decarboxylase: panD (CLB_0456); glutamate decarboxylase: CLB_1854.
(5) (R)-Pantoate + beta-Alanine <=> Pantothenate. ATP + (R)-Pantoate + beta-Alanine <=> AMP + Diphosphate + Pantothenate (R02473, EC 6.3.2.1). Catalysed by pantoate--beta-alanine ligase: panC (CLB_0457).

Reaction sequence 4:
(1) L-Serine <=> O-Acetyl-L-serine. L-Serine + Acetyl-CoA <=> O-Acetyl-L-serine + CoA (R00586, EC 2.3.1.30). Catalysed by serine O-acetyltransferase: cysE (CLB_0247).
(2) O-Acetyl-L-serine + Hydrogen sulfide <=> L-Cysteine. O-Acetyl-L-serine + Hydrogen sulfide <=> L-Cysteine + Acetate (R00897, EC 2.5.1.47). Catalysed by cysteine synthase: cysK-1 (CLB_0246), CLB_0765, cysK-2 (CLB_1210).

Reaction sequence 5 (genes listed for only part of it):
(1) GTP <=> 2,5-Diamino-6-(5-phospho-D-ribosylamino)pyrimidin-4(3H)-one. GTP + 4 H2O <=> Formate + 2,5-Diamino-6-(5-phospho-D-ribosylamino)pyrimidin-4(3H)-one + 2 Orthophosphate (R00425, EC 3.5.4.25). Catalysed by 3,4-dihydroxy 2-butanone 4-phosphate synthase / GTP cyclohydrolase II: ribAB (CLB_2830).
(2) 2,5-Diamino-6-(5-phospho-D-ribosylamino)pyrimidin-4(3H)-one <=> 5-Amino-6-(5'-phosphoribosylamino)uracil. 2,5-Diamino-6-(5-phospho-D-ribosylamino)pyrimidin-4(3H)-one + H2O <=> 5-Amino-6-(5'-phosphoribosylamino)uracil + Ammonia (R03459, EC 3.5.4.26). Catalysed by diaminohydroxyphosphoribosylaminopyrimidine deaminase / 5-amino-6-(5-phosphoribosylamino)uracil reductase: ribD (CLB_2832).
(3) 5-Amino-6-(5'-phosphoribosylamino)uracil <=> 5-Amino-6-(5'-phospho-D-ribitylamino)uracil. 5-Amino-6-(5'-phospho-D-ribitylamino)uracil + NADP+ <=> 5-Amino-6-(5'-phosphoribosylamino)uracil + NADPH + H+ (R03458, EC 1.1.1.193). Catalysed by diaminohydroxyphosphoribosylaminopyrimidine deaminase / 5-amino-6-(5-phosphoribosylamino)uracil reductase: ribD.
(4) 5-Amino-6-(5'-phospho-D-ribitylamino)uracil <=> 5-Amino-6-(1-D-ribitylamino)uracil. Reaction R07280. No gene is listed for this step.
(5) New starting compound: D-Ribulose 5-phosphate <=> L-3,4-Dihydroxybutan-2-one 4-phosphate. D-Ribulose 5-phosphate <=> L-3,4-Dihydroxybutan-2-one 4-phosphate + Formate (R07281, EC 4.1.99.12). Catalysed by 3,4-dihydroxy 2-butanone 4-phosphate synthase: ribB (CLB_2882); 3,4-dihydroxy 2-butanone 4-phosphate synthase / GTP cyclohydrolase II: ribAB.
(6) 5-Amino-6-(1-D-ribitylamino)uracil + L-3,4-Dihydroxybutan-2-one 4-phosphate <=> 6,7-Dimethyl-8-(D-ribityl)lumazine. 5-Amino-6-(1-D-ribitylamino)uracil + L-3,4-Dihydroxybutan-2-one 4-phosphate <=> 6,7-Dimethyl-8-(D-ribityl)lumazine + 2 H2O + Orthophosphate (R04457, EC 2.5.1.78). Catalysed by 6,7-dimethyl-8-ribityllumazine synthase: ribH (CLB_2829).
(7) 6,7-Dimethyl-8-(D-ribityl)lumazine <=> Riboflavin. 2 6,7-Dimethyl-8-(D-ribityl)lumazine <=> Riboflavin + 5-Amino-6-(1-D-ribitylamino)uracil (R00066, EC 2.5.1.9). Catalysed by riboflavin synthase: ribE (CLB_2831).
(8) Riboflavin <=> FMN. ATP + Riboflavin <=> ADP + FMN (R00549, EC 2.7.1.26). Catalysed by riboflavin kinase / FMN adenylyltransferase: ribF (CLB_2278).
(9) FMN <=> FAD. ATP + FMN <=> Diphosphate + FAD (R00161, EC 2.7.7.2). Catalysed by riboflavin kinase / FMN adenylyltransferase: ribF.

Reaction sequence 6 (genes listed for only part of it):
(1) D-Glyceraldehyde 3-phosphate + Pyruvate <=> 1-Deoxy-D-xylulose 5-phosphate. Pyruvate + D-Glyceraldehyde 3-phosphate <=> 1-Deoxy-D-xylulose 5-phosphate + CO2 (R05636, EC 2.2.1.7). Catalysed by 1-deoxy-D-xylulose-5-phosphate synthase: dxs (CLB_1818).
(2) 1-Deoxy-D-xylulose 5-phosphate <=> 2-C-Methyl-D-erythritol 4-phosphate. 2-C-Methyl-D-erythritol 4-phosphate + NADP+ <=> 1-Deoxy-D-xylulose 5-phosphate + NADPH + H+ (R05688, EC 1.1.1.267). Catalysed by 1-deoxy-D-xylulose-5-phosphate reductoisomerase: dxr (CLB_2290).
(3) 2-C-Methyl-D-erythritol 4-phosphate <=> 4-(Cytidine 5'-diphospho)-2-C-methyl-D-erythritol. 2-C-Methyl-D-erythritol 4-phosphate + CTP <=> 4-(Cytidine 5'-diphospho)-2-C-methyl-D-erythritol + Diphosphate (R05633, EC 2.7.7.60). Catalysed by 2-C-methyl-D-erythritol 4-phosphate cytidylyltransferase: ispD (CLB_3564).
(4) 4-(Cytidine 5'-diphospho)-2-C-methyl-D-erythritol <=> 2-Phospho-4-(cytidine 5'-diphospho)-2-C-methyl-D-erythritol. 4-(Cytidine 5'-diphospho)-2-C-methyl-D-erythritol + ATP <=> 2-Phospho-4-(cytidine 5'-diphospho)-2-C-methyl-D-erythritol + ADP (R05634, EC 2.7.1.148). Catalysed by 4-diphosphocytidyl-2-C-methyl-D-erythritol kinase: ispE (CLB_0157).
(5) 2-Phospho-4-(cytidine 5'-diphospho)-2-C-methyl-D-erythritol <=> 2-C-Methyl-D-erythritol 2,4-cyclodiphosphate. 2-Phospho-4-(cytidine 5'-diphospho)-2-C-methyl-D-erythritol <=> 2-C-Methyl-D-erythritol 2,4-cyclodiphosphate + CMP (R05637, EC 4.6.1.12). Catalysed by 2-C-methyl-D-erythritol 2,4-cyclodiphosphate synthase: ispF (CLB_0102).
(6) 2-C-Methyl-D-erythritol 2,4-cyclodiphosphate <=> 1-Hydroxy-2-methyl-2-butenyl 4-diphosphate. 2-C-Methyl-D-erythritol 2,4-cyclodiphosphate + 2 Reduced ferredoxin <=> 1-Hydroxy-2-methyl-2-butenyl 4-diphosphate + H2O + 2 Oxidized ferredoxin (R08689, EC 1.17.7.1). Catalysed by (E)-4-hydroxy-3-methylbut-2-enyl-diphosphate synthase: ispG (CLB_2288). Alternatively: 1-Hydroxy-2-methyl-2-butenyl 4-diphosphate + H2O + Oxidized flavodoxin <=> 2-C-Methyl-D-erythritol 2,4-cyclodiphosphate + Reduced flavodoxin (R10859, EC 1.17.7.3). Catalysed by (E)-4-hydroxy-3-methylbut-2-enyl-diphosphate synthase: ispG.
(7) 1-Hydroxy-2-methyl-2-butenyl 4-diphosphate <=> Isopentenyl diphosphate. 1-Hydroxy-2-methyl-2-butenyl 4-diphosphate + 2 Reduced ferredoxin + 2 H+ <=> Isopentenyl diphosphate + 2 Oxidized ferredoxin + H2O (R05884, EC 1.17.7.4). Catalysed by 4-hydroxy-3-methylbut-2-en-1-yl diphosphate reductase: CLB_1742.
(8) Isopentenyl diphosphate <=> Dimethylallyl diphosphate. Reaction R01123. No gene is listed for this step.

Reaction sequence 7 (genes listed for only part of it):
(1) L-Aspartate <=> 4-Phospho-L-aspartate. Reaction R00480 (CLB_1657, dapG, lysC), as in step 1 of reaction sequence 2.
(2) 4-Phospho-L-aspartate <=> L-Aspartate 4-semialdehyde. Reaction R02291 (asd), as in step 2 of reaction sequence 2.
(3) L-Aspartate 4-semialdehyde <=> (2S,4S)-4-Hydroxy-2,3,4,5-tetrahydrodipicolinate. L-Aspartate 4-semialdehyde + Pyruvate <=> (2S,4S)-4-Hydroxy-2,3,4,5-tetrahydrodipicolinate + H2O (R10147, EC 4.3.3.7). Catalysed by 4-hydroxy-tetrahydrodipicolinate synthase: dapA (CLB_3187).
(4) (2S,4S)-4-Hydroxy-2,3,4,5-tetrahydrodipicolinate <=> 2,3,4,5-Tetrahydrodipicolinate. 2,3,4,5-Tetrahydrodipicolinate + NAD+ + H2O <=> (2S,4S)-4-Hydroxy-2,3,4,5-tetrahydrodipicolinate + NADH + H+ (R04198, EC 1.17.1.8). Catalysed by 4-hydroxy-tetrahydrodipicolinate reductase: dapB_1 (CLB_0833), dapB_2 (CLB_3188). Alternatively: 2,3,4,5-Tetrahydrodipicolinate + NADP+ + H2O <=> (2S,4S)-4-Hydroxy-2,3,4,5-tetrahydrodipicolinate + NADPH + H+ (R04199, EC 1.17.1.8). Catalysed by 4-hydroxy-tetrahydrodipicolinate reductase: dapB_1, dapB_2.
(5) 2,3,4,5-Tetrahydrodipicolinate <=> LL-2,6-Diaminoheptanedioate. Reaction R07613. No gene is listed for this step.
(6) LL-2,6-Diaminoheptanedioate <=> meso-2,6-Diaminoheptanedioate (R02735, EC 5.1.1.7). Catalysed by diaminopimelate epimerase: dapF (CLB_1849).
(7) meso-2,6-Diaminoheptanedioate <=> L-Lysine. meso-2,6-Diaminoheptanedioate <=> L-Lysine + CO2 (R00451, EC 4.1.1.20). Catalysed by diaminopimelate decarboxylase: lysA (CLB_3394).

Reaction sequence 8 (genes listed for only part of it):
(1) Phosphoenolpyruvate + D-Erythrose 4-phosphate <=> 2-Dehydro-3-deoxy-D-arabino-heptonate 7-phosphate. Phosphoenolpyruvate + D-Erythrose 4-phosphate + H2O <=> 2-Dehydro-3-deoxy-D-arabino-heptonate 7-phosphate + Orthophosphate (R01826, EC 2.5.1.54). Catalysed by 3-deoxy-7-phosphoheptulonate synthase: aroF (CLB_1497).
(2) 2-Dehydro-3-deoxy-D-arabino-heptonate 7-phosphate <=> 3-Dehydroquinate. 2-Dehydro-3-deoxy-D-arabino-heptonate 7-phosphate <=> 3-Dehydroquinate + Orthophosphate (R03083, EC 4.2.3.4). Catalysed by 3-dehydroquinate synthase: aroB (CLB_1495), CLB_2084.
(3) 3-Dehydroquinate <=> 3-Dehydroshikimate. 3-Dehydroquinate <=> 3-Dehydroshikimate + H2O (R03084, EC 4.2.1.10). Catalysed by 3-dehydroquinate dehydratase II: aroQ (CLB_1835).
(4) 3-Dehydroshikimate <=> Shikimate. Reaction R02413. No gene is listed for this step.
(5) Shikimate <=> Shikimate 3-phosphate. ATP + Shikimate <=> ADP + Shikimate 3-phosphate (R02412, EC 2.7.1.71). Catalysed by shikimate kinase: aroK (CLB_1836).
(6) Shikimate 3-phosphate <=> 5-O-(1-Carboxyvinyl)-3-phosphoshikimate. Phosphoenolpyruvate + Shikimate 3-phosphate <=> Orthophosphate + 5-O-(1-Carboxyvinyl)-3-phosphoshikimate (R03460, EC 2.5.1.19). Catalysed by 3-phosphoshikimate 1-carboxyvinyltransferase: aroA (CLB_1498).
(7) 5-O-(1-Carboxyvinyl)-3-phosphoshikimate <=> Chorismate. 5-O-(1-Carboxyvinyl)-3-phosphoshikimate <=> Chorismate + Orthophosphate (R01714, EC 4.2.3.5). Catalysed by chorismate synthase: aroC (CLB_3040).

Reaction sequence 9 (genes listed for only part of it):
(1) L-Glutamate <=> L-Glutamyl-tRNA(Glu). tRNA(Glu) + L-Glutamate + ATP <=> L-Glutamyl-tRNA(Glu) + Diphosphate + AMP (R05578, EC 6.1.1.17, 6.1.1.24). Catalysed by glutamyl-tRNA synthetase: gltX (CLB_1134).
(2) L-Glutamyl-tRNA(Glu) <=> (S)-4-Amino-5-oxopentanoate. Reaction R04109. No gene is listed for this step.
(3) (S)-4-Amino-5-oxopentanoate <=> 5-Aminolevulinate. Reaction R02272. No gene is listed for this step.
(4) 5-Aminolevulinate <=> Porphobilinogen. 2 5-Aminolevulinate <=> Porphobilinogen + 2 H2O (R00036, EC 4.2.1.24). Catalysed by porphobilinogen synthase: hemB (CLB_0964).
(5) Porphobilinogen <=> Hydroxymethylbilane. 4 Porphobilinogen + H2O <=> Hydroxymethylbilane + 4 Ammonia (R00084, EC 2.5.1.61). Catalysed by hydroxymethylbilane synthase: hemC (CLB_0961).
(6) Hydroxymethylbilane <=> Uroporphyrinogen III. Hydroxymethylbilane <=> Uroporphyrinogen III + H2O (R03165, EC 4.2.1.75). Catalysed by uroporphyrinogen III methyltransferase / synthase: cobA_hemD (CLB_0962).
(7) Uroporphyrinogen III <=> Coproporphyrinogen III. Uroporphyrinogen III <=> Coproporphyrinogen III + 4 CO2 (R03197, EC 4.1.1.37). Catalysed by uroporphyrinogen decarboxylase: CLB_2183.
(8) Coproporphyrinogen III <=> Protoporphyrinogen IX. Reaction R03220 or R06895. No gene is listed for this step.
(9) Protoporphyrinogen IX <=> Protoporphyrin. Protoporphyrinogen IX + 3 Quinone <=> Protoporphyrin + 3 Hydroquinone (R09489, EC 1.3.5.3). Catalysed by menaquinone-dependent protoporphyrinogen oxidase: CLB_1062.
(10) Protoporphyrin <=> Heme. Reaction R00310. No gene is listed for this step.

Reaction sequence 10 (genes listed for only part of it):
(1) L-Glutamyl-tRNA(Glu) <=> (S)-4-Amino-5-oxopentanoate. Reaction R04109. No gene is listed for this step.
(2) (S)-4-Amino-5-oxopentanoate <=> 5-Aminolevulinate. Reaction R02272. No gene is listed for this step.
(3) 5-Aminolevulinate <=> Porphobilinogen. Reaction R00036 (hemB), as in step 4 of reaction sequence 9.
(4) Porphobilinogen <=> Hydroxymethylbilane. Reaction R00084 (hemC), as in step 5 of reaction sequence 9.
(5) Hydroxymethylbilane <=> Uroporphyrinogen III. Reaction R03165 (cobA_hemD), as in step 6 of reaction sequence 9.
(6) Uroporphyrinogen III <=> Precorrin 2. 2 S-Adenosyl-L-methionine + Uroporphyrinogen III <=> 2 S-Adenosyl-L-homocysteine + Precorrin 2 (R03194, EC 2.1.1.107). Catalysed by uroporphyrinogen III methyltransferase / synthase: cobA_hemD.
(7) Precorrin 2 <=> Sirohydrochlorin. Precorrin 2 + NAD+ <=> Sirohydrochlorin + NADH + H+ (R03947, EC 1.3.1.76). Catalysed by precorrin-2 dehydrogenase: CLB_0960.
(8) Sirohydrochlorin <=> Siroheme. Reaction R02864. No gene is listed for this step.

Reaction sequence 11 (genes listed for only part of it):
(1) Ammonia <=> L-Glutamine. ATP + L-Glutamate + Ammonia <=> ADP + Orthophosphate + L-Glutamine (R00253, EC 6.3.1.2). Catalysed by glutamine synthetase: CLB_3645.
(2) L-Glutamine <=> Carbamoyl phosphate. 2 ATP + L-Glutamine + HCO3- + H2O <=> 2 ADP + Orthophosphate + L-Glutamate + Carbamoyl phosphate (R00575, EC 6.3.5.5). Catalysed by carbamoyl-phosphate synthase large subunit: CLB_2664.
(3) Carbamoyl phosphate <=> L-Citrulline. Carbamoyl phosphate + L-Ornithine <=> Orthophosphate + L-Citrulline (R01398, EC 2.1.3.3). Catalysed by ornithine carbamoyltransferase: argF (CLB_2534).
(4) L-Citrulline <=> N-(L-Arginino)succinate. ATP + L-Citrulline + L-Aspartate <=> AMP + Diphosphate + N-(L-Arginino)succinate (R01954, EC 6.3.4.5). Catalysed by argininosuccinate synthase: argG (CLB_2612).
(5) N-(L-Arginino)succinate <=> L-Arginine. N-(L-Arginino)succinate <=> Fumarate + L-Arginine (R01086, EC 4.3.2.1). Catalysed by argininosuccinate lyase: argH (CLB_2611).
(6) L-Arginine <=> CO2 + Ammonia. Reaction R13308. No gene is listed for this step.

Reaction sequence 12 (genes listed for only part of it):
(1) D-Glucose 1-phosphate <=> dTDP-glucose. dTTP + D-Glucose 1-phosphate <=> Diphosphate + dTDP-glucose (R02328, EC 2.7.7.24). Catalysed by glucose-1-phosphate thymidylyltransferase: CLB_1994.
(2) dTDP-glucose <=> dTDP-4-oxo-6-deoxy-D-glucose. dTDP-glucose <=> dTDP-4-oxo-6-deoxy-D-glucose + H2O (R06513, EC 4.2.1.46). Catalysed by dTDP-glucose 4,6-dehydratase: rfbB (CLB_1995).
(3) dTDP-4-oxo-6-deoxy-D-glucose <=> dTDP-4-dehydro-beta-L-rhamnose (R06514, EC 5.1.3.13). Catalysed by dTDP-4-dehydrorhamnose 3,5-epimerase: rfbC (CLB_2656).
(4) dTDP-4-dehydro-beta-L-rhamnose <=> dTDP-L-rhamnose. Reaction R02777. No gene is listed for this step.

Further reactions:
Acetyl-CoA <=> Acetoacetyl-CoA. 2 Acetyl-CoA <=> CoA + Acetoacetyl-CoA (R00238, EC 2.3.1.9). Catalysed by acetyl-CoA C-acetyltransferase: CLB_3236.
(5S,6S)-6-Amino-5-hydroxycyclohexa-1,3-diene-1-carboxylate <=> (1R,6S)-6-Amino-5-oxocyclohex-2-ene-1-carboxylate (R09707, EC 5.3.3.17). Catalysed by trans-2,3-dihydro-3-hydroxyanthranilate isomerase: CLB_2121.
(R)-2,3-Dihydroxy-3-methylbutanoate <=> 3-Methyl-2-oxobutanoic acid. (R)-2,3-Dihydroxy-3-methylbutanoate <=> 3-Methyl-2-oxobutanoic acid + H2O (R04441, EC 4.2.1.9). Catalysed by dihydroxy-acid dehydratase: ilvD (CLB_0335).
(R)-2,3-Dihydroxy-3-methylpentanoate <=> (S)-3-Methyl-2-oxopentanoic acid. (R)-2,3-Dihydroxy-3-methylpentanoate <=> (S)-3-Methyl-2-oxopentanoic acid + H2O (R05070, EC 4.2.1.9). Catalysed by dihydroxy-acid dehydratase: ilvD.
(S)-3-Methyl-2-oxopentanoic acid <=> L-Isoleucine. L-Isoleucine + 2-Oxoglutarate <=> (S)-3-Methyl-2-oxopentanoic acid + L-Glutamate (R02199, EC 2.6.1.42). Catalysed by branched-chain amino acid aminotransferase: CLB_2697.
Glyoxylate + L-Glutamate <=> 2-Oxoglutarate + Glycine. Glycine + 2-Oxoglutarate <=> Glyoxylate + L-Glutamate (R00372, EC 2.6.1.-). Catalysed by 2-aminoadipate transaminase: CLB_1737.
Glycine <=> L-Serine. 5,10-Methylenetetrahydrofolate + Glycine + H2O <=> Tetrahydrofolate + L-Serine (R00945, EC 2.1.2.1). Catalysed by glycine hydroxymethyltransferase: glyA (CLB_2536).
Glycine <=> Ammonia. Glycine + Tetrahydrofolate + NAD+ <=> 5,10-Methylenetetrahydrofolate + Ammonia + CO2 + NADH + H+ (R01221, EC 1.4.1.27). Catalysed by glycine cleavage system P protein (glycine dehydrogenase) subunit 1: gcvPA (CLB_0737); glycine cleavage system P protein (glycine dehydrogenase) subunit 2: gcvPB (CLB_0738); dihydrolipoyl dehydrogenase: CLB_0739, acoL (CLB_1651); glycine cleavage system T protein (aminomethyltransferase): gcvT (CLB_0735); glycine cleavage system H protein: gcvH (CLB_0736).
D-Fructose 6-phosphate <=> D-Mannose 6-phosphate. D-Mannose 6-phosphate <=> D-Fructose 6-phosphate (R00772, EC 5.3.1.8). Catalysed by mannose-6-phosphate isomerase: manA (CLB_0437).
D-Mannose 1-phosphate <=> GDP-mannose. GTP + D-Mannose 1-phosphate <=> Diphosphate + GDP-mannose (R00885, EC 2.7.7.13). Catalysed by mannose-1-phosphate guanylyltransferase: CLB_0138.
Anthraniloyl-CoA <=> 2-Methylquinolin-4-ol. Anthraniloyl-CoA + 2 Malonyl-CoA <=> 2-Methylquinolin-4-ol + 3 CO2 + 3 CoA (R12049, EC 2.3.1.-). Catalysed by acyl carrier protein: acpP-1 (CLB_2320), acpP-2 (CLB_3683).
L-Methionine <=> S-Adenosyl-L-methionine. Orthophosphate + Diphosphate + S-Adenosyl-L-methionine <=> ATP + L-Methionine + H2O (R00177, EC 2.5.1.6). Catalysed by S-adenosylmethionine synthetase: metK (CLB_0208).
Acetyl-CoA + Oxaloacetate <=> Citrate. Citrate + CoA <=> Acetyl-CoA + H2O + Oxaloacetate (R00351, EC 2.3.3.3). Catalysed by citrate (Re)-synthase: CLB_0450.
Citrate <=> cis-Aconitate. Citrate <=> cis-Aconitate + H2O (R01325, EC 4.2.1.3). Catalysed by aconitate hydratase A / 2-methylisocitrate dehydratase: CLB_0451.
cis-Aconitate <=> Isocitrate. Isocitrate <=> cis-Aconitate + H2O (R01900, EC 4.2.1.3). Catalysed by aconitate hydratase A / 2-methylisocitrate dehydratase: CLB_0451.
Chorismate <=> Prephenate (R01715, EC 5.4.99.5). Catalysed by chorismate mutase: aroH (CLB_1744); chorismate mutase: pheB (CLB_3034).
Phenylpyruvate <=> L-Phenylalanine. L-Phenylalanine + 2-Oxoglutarate <=> Phenylpyruvate + L-Glutamate (R00694, EC 2.6.1.1, 2.6.1.9). Catalysed by aspartate aminotransferase: aspB_1 (CLB_1739), aspB (CLB_2262); histidinol-phosphate aminotransferase: hisC; aspartate aminotransferase: CLB_1054.
L-Ornithine <=> D-Ornithine (R00672, EC 5.1.1.12). Catalysed by ornithine racemase: CLB_1914, CLB_1943.
trans,trans-Farnesyl diphosphate <=> di-trans,poly-cis-Undecaprenyl diphosphate. trans,trans-Farnesyl diphosphate + 8 Isopentenyl diphosphate <=> di-trans,poly-cis-Undecaprenyl diphosphate + 8 Diphosphate (R06447, EC 2.5.1.31). Catalysed by undecaprenyl diphosphate synthase: CLB_1355, uppS (CLB_2295).
Acyl-carrier protein + Malonyl-CoA <=> Malonyl-[acyl-carrier protein]. Malonyl-CoA + Acyl-carrier protein <=> CoA + Malonyl-[acyl-carrier protein] (R01626, EC 2.3.1.39). Catalysed by [acyl-carrier-protein] S-malonyltransferase: fabD (CLB_3681).
Acetyl-CoA <=> Malonyl-CoA. ATP + Acetyl-CoA + HCO3- <=> ADP + Orthophosphate + Malonyl-CoA (R00742, EC 6.4.1.2). Catalysed by acetyl-CoA carboxylase, biotin carboxylase subunit: accC (CLB_3676); acetyl-CoA carboxylase carboxyl transferase subunit alpha: accA (CLB_3674); acetyl-CoA carboxylase carboxyl transferase subunit beta: accD (CLB_3675); acetyl-CoA carboxylase biotin carboxyl carrier protein: accB (CLB_3678).
Acetaldehyde <=> Acetate. Acetaldehyde + NAD+ + H2O <=> Acetate + NADH + H+ (R00710, EC 1.2.1.3). Catalysed by aldehyde dehydrogenase (NAD+): CLB_1139.
Malonyl-CoA <=> Dodecanoyl-[acyl-carrier protein]. Malonyl-CoA + Acetyl-CoA <=> Dodecanoyl-[acyl-carrier protein] (R11671). Catalysed by 3-oxoacyl-[acyl-carrier protein] reductase: fabG-1 (CLB_0543), fabG-2 (CLB_3680); [acyl-carrier-protein] S-malonyltransferase: fabD.
L-Aspartate <=> Oxaloacetate. L-Aspartate + 2-Oxoglutarate <=> Oxaloacetate + L-Glutamate (R00355, EC 2.6.1.1). Catalysed by aspartate aminotransferase: aspB_1, aspB; aspartate aminotransferase: CLB_1054.
Pyruvate <=> Phosphoenolpyruvate. ATP + Pyruvate <=> ADP + Phosphoenolpyruvate (R00200, EC 2.7.1.40). Catalysed by pyruvate kinase: pykA (CLB_3428).

This pathway is Biosynthesis of secondary metabolites - Clostridium botulinum A ATCC 19397.
KEGG pathway cba01110
Class: Pathway map
